Fischerella-sp-NIES-3754 (paromita98/RECONSTRUCTION-OF-GENOME-SCALE-METABOLIC-MODEL): selenate reduction
Organism: an organism or community that the file does not name
3 reactions and 1 gene.

1. ATP:sulfate adenylyltransferase, EC 2.7.7.4
   ATP + Sulfate <-> PPi + APS  (cytosol)
   Genes: NZ_AP017305_1_4922326_4921208
   KEGG R00529; MetaNetX MNXR104240

2. AMP,sulfite:glutathione-disulfide oxidoreductase (adenosine-5'-phosphosulfate-forming), EC 1.8.4.9
   2 GSH + APS -> H+ + Oxidized glutathione + AMP + Sulfite  (cytosol)
   KEGG R05717; MetaNetX MNXR100441

3. ATP:selenate adenylyltransferase, EC 2.7.7.4
   ATP + Selenate -> PPi + H+ + Adenylylselenate  (cytosol)
   Genes: NZ_AP017305_1_4922326_4921208
   KEGG R04929; MetaNetX MNXR109227